411485.10 (emmamglass/ProbioticsAndWomensHealth): Glucosinolate biosynthesis
Organism: Faecalibacterium prausnitzii M21/2
6 reactions and 1 gene.
The model file names no subsystems; reactions are grouped by the subsystem or pathway that their identifiers have in BiGG, VMH, KEGG or MetaCyc, so a group may be only a fragment of its pathway.
The model names genes by KEGG entries, such as fpa:FPR_06290. These are probably homologs, not this organism's own genes.

1. 2-(2'-methylthio)ethylmalate hydroxymutase (rxn13975_c), EC 5.4.4.-
   2-(2'-Methylthio)ethylmalate <-> 3-(2'-Methylthio)ethylmalate  (cytosol)
   Genes: fpa:FPR_06290

2. 2-(3'-methylthio)heptylmalate hydroxymutase (rxn14156_c), EC 5.4.4.-
   2-(7'-Methylthio)heptylmalate <-> 3-(7'-Methylthio)heptylmalate  (cytosol)
   Genes: fpa:FPR_06290

3. 2-(3'-methylthio)butylmalate hydroxymutase (rxn14059_c), EC 5.4.4.-
   2-(4'-Methylthio)butylmalate <-> 3-(4'-Methylthio)butylmalate  (cytosol)
   Genes: fpa:FPR_06290

4. 2-(3'-methylthio)pentylmalate hydroxymutase (rxn14278_c), EC 5.4.4.-
   2-(5'-Methylthio)pentylmalate <-> 3-(5'-Methylthio)pentylmalate  (cytosol)
   Genes: fpa:FPR_06290

5. 2-(3'-methylthio)hexylmalate hydroxymutase (rxn13995_c), EC 5.4.4.-
   2-(6'-Methylthio)hexylmalate <-> 3-(6'-Methylthio)hexylmalate  (cytosol)
   Genes: fpa:FPR_06290

6. 2-(3'-methylthio)propylmalate hydroxymutase (rxn14248_c), EC 5.4.4.-
   2-(3'-Methylthio)propylmalate <-> 3-(3'-Methylthio)propylmalate  (cytosol)
   Genes: fpa:FPR_06290